One subsystem of TanL1_transposed_filled_constrained (YahyaFarooqi/AntiGEM), a genome-scale metabolic model of Bacillus subtilis subsp. subtilis str. 168: 5 reactions and 9 genes.
The model file names no subsystems; reactions are grouped by the subsystem or pathway that their identifiers have in BiGG, VMH, KEGG or MetaCyc, so a group may be only a fragment of its pathway.

- H+ + Trans-Hex-2-enoyl-CoA + Nicotinamide adenine dinucleotide - reduced -> Hexanoyl-CoA (n-C6:0CoA) + Nicotinamide adenine dinucleotide in the cytosol. Acyl-CoA dehydrogenase (hexanoyl-CoA) (EC 1.3.1.44), encoded by acdA [BSU37170] or mmgC [BSU24150]. MetaNetX MNXR95308.
- Crotonoyl-CoA + H+ + Nicotinamide adenine dinucleotide - reduced -> Butanoyl-CoA + Nicotinamide adenine dinucleotide in the cytosol. Acyl-CoA dehydrogenase (butanoyl-CoA) (EC 1.3.1.44, 1.3.99.2, 1.3.1.9), encoded by fadE [BSU32820] or mmgC [BSU24150] or acdA [BSU37170] or ldeJ [BSU18260] or ydbM [BSU04520]. KEGG R01171; MetaNetX MNXR95305.
- H+ + Nicotinamide adenine dinucleotide - reduced + Trans-Oct-2-enoyl-CoA -> Nicotinamide adenine dinucleotide + Octanoyl-CoA (n-C8:0CoA) in the cytosol. Acyl-CoA dehydrogenase (octanoyl-CoA) (EC 1.3.99.3), encoded by mmgC [BSU24150] or acdA [BSU37170]. MetaNetX MNXR95310.
- H+ + Nicotinamide adenine dinucleotide - reduced + Trans-Tetradec-2-enoyl-CoA -> Nicotinamide adenine dinucleotide + Tetradecanoyl-CoA (n-C14:0CoA) in the cytosol. Acyl-CoA dehydrogenase (tetradecanoyl-CoA) (EC 1.3.99.3), encoded by acdA [BSU37170] or mmgC [BSU24150]. MetaNetX MNXR95315.
- ATP + Coenzyme A + Octadecanoate (n-C18:0) -> AMP + Diphosphate + Stearyl CoA n C180CoA in the cytosol. Fatty acid  CoA ligase  octadecanoate (EC 6.2.1.3), encoded by lcfB [BSU10270] or yhfT [BSU10360] or ldeI [BSU18250] or lcfA [BSU28560]. Rhea 33618, 33616; MetaNetX MNXR99164.

Subsystem: Fatty Acid Degradation